iEcSMS35_1347 (USDBioinformatics/SBML2DB): Lipopolysaccharide Biosynthesis / Recycling
Organism: Escherichia coli SMS-3-5
70 reactions and 51 genes.
The model file names no subsystems; reactions are grouped by the subsystem or pathway that their identifiers have in BiGG, VMH, KEGG or MetaCyc, so a group may be only a fragment of its pathway.

reaction | equation | compartment | EC | gene rule | PMID
COLIPAabcpp: core oligosaccharide lipid A transport via ABC system (periplasm) | ATP [cytosol] + core oligosaccharide lipid A [cytosol] + H2O [cytosol] => ADP [cytosol] + core oligosaccharide lipid A [periplasm] + H+ [cytosol] + Phosphate [cytosol] | several | - | msbA | -
COLIPAKpp: Lipid A core kinase (periplasm) | core oligosaccharide lipid A + Undecaprenyl diphosphate => core oligosaccharide lipid A diphosphate + Undecaprenyl phosphate | periplasm | - | EcSMS35_2323 | -
COLIPAPabctex: core oligosaccharide lipid A diphosphate transport via ABC system (periplasm to extracellular) | ATP [cytosol] + core oligosaccharide lipid A diphosphate [periplasm] + H2O [cytosol] => ADP [cytosol] + core oligosaccharide lipid A diphosphate [extracellular space] + H+ [cytosol] + Phosphate [cytosol] | several | - | EcSMS35_4742 and lptB and lptA and EcSMS35_3495 and EcSMS35_4743 | -
UDCPPtppi: undecaprenyl phosphate transport (cytoplasm to periplasm) | Undecaprenyl phosphate [periplasm] => Undecaprenyl phosphate [cytosol] | several | - | - | -
UPLA4FNT: undecaprenyl phosphate-L-Ara4FN transferase | Undecaprenyl phosphate + uridine 5''-diphospho-{beta}-4-deoxy-4-formamido-L-arabinose => undecaprenyl phosphate-4-amino-4-formyl-L-arabinose + UDP | cytosol | - | arnC | -
UPLA4FNF: undecaprenyl phosphate-L-Ara4FN formylase | H2O + undecaprenyl phosphate-4-amino-4-formyl-L-arabinose => Formate + undecaprenyl phosphate-4-amino-4-deoxy-L-arabinose | cytosol | - | EcSMS35_2410 | -
ULA4Ntppi: transport (cytoplasm to periplasm) | undecaprenyl phosphate-4-amino-4-deoxy-L-arabinose [cytosol] => undecaprenyl phosphate-4-amino-4-deoxy-L-arabinose [periplasm] | several | - | EcSMS35_2412 and EcSMS35_2414 | -
LA4NTpp: 4-amino-4-deoxy-L-arabinotransferase (LPS lipid A modification, periplasmic face of membrane)) | core oligosaccharide lipid A + undecaprenyl phosphate-4-amino-4-deoxy-L-arabinose => 4-Amino-4-deoxy-L-arabinose modified core oligosaccharide lipid A + Undecaprenyl phosphate | periplasm | - | arnT | -
ACOLIPAabctex: arabinose modified core oligosaccharide lipid A transport via ABC system (periplasm to extracellular) | 4-Amino-4-deoxy-L-arabinose modified core oligosaccharide lipid A [periplasm] + ATP [cytosol] + H2O [cytosol] => 4-Amino-4-deoxy-L-arabinose modified core oligosaccharide lipid A [extracellular space] + ADP [cytosol] + H+ [cytosol] + Phosphate [cytosol] | several | - | EcSMS35_4742 and lptB and lptA and EcSMS35_3495 and EcSMS35_4743 | -
COLIPAabctex: core oligosaccharide lipid A transport via ABC system (periplasm to extracellular) | ATP [cytosol] + core oligosaccharide lipid A [periplasm] + H2O [cytosol] => ADP [cytosol] + core oligosaccharide lipid A [extracellular space] + H+ [cytosol] + Phosphate [cytosol] | several | - | EcSMS35_4742 and lptB and lptA and EcSMS35_3495 and EcSMS35_4743 | -
LIPAHT2ex: core oligosaccharide lipid A:hexadecanoate transferase (n-C16:0) (extracellular membrane) | core oligosaccharide lipid A + H+ + Hexadecanoate (n-C16:0) => H2O + hepta-acylated core oligosaccharide lipid A (E. coli) | extracellular space | - | pagP | -
ECA4COLIPAabctex: enterobacterial common antigen (x4) core oligosaccharide lipid A transport via ABC system (periplasm to extracellular) | ATP [cytosol] + (enterobacterial common antigen)x4 core oligosaccharide lipid A [periplasm] + H2O [cytosol] => ADP [cytosol] + (enterobacterial common antigen)x4 core oligosaccharide lipid A [extracellular space] + H+ [cytosol] + Phosphate [cytosol] | several | - | EcSMS35_4742 and lptB and lptA and EcSMS35_3495 and EcSMS35_4743 | -
ECAtpp: enterobacterial common antigen transferase (flippase, cytoplasm to periplasm) | Undecaprenyl-diphospho N-acetylglucosamine-N-acetylmannosaminuronate-N-acetamido-4,6-dideoxy-D-galactose [cytosol] => Undecaprenyl-diphospho N-acetylglucosamine-N-acetylmannosaminuronate-N-acetamido-4,6-dideoxy-D-galactose [periplasm] | several | - | EcSMS35_4156 | -
ECAP1pp: enterobacterial common antigen polymerase (periplasm) | 2 Undecaprenyl-diphospho N-acetylglucosamine-N-acetylmannosaminuronate-N-acetamido-4,6-dideoxy-D-galactose => (enterobacterial common antigen)x2 undecaprenyl-diphosphate + H+ + Undecaprenyl diphosphate | periplasm | - | wzyE and EcSMS35_4149 | -
ECAP2pp: enterobacterial common antigen polymerase (periplasm) | (enterobacterial common antigen)x2 undecaprenyl-diphosphate + Undecaprenyl-diphospho N-acetylglucosamine-N-acetylmannosaminuronate-N-acetamido-4,6-dideoxy-D-galactose => (enterobacterial common antigen)x3 undecaprenyl-diphosphate + H+ + Undecaprenyl diphosphate | periplasm | - | wzyE and EcSMS35_4149 | -
ECAP3pp: enterobacterial common antigen polymerase (periplasm) | (enterobacterial common antigen)x3 undecaprenyl-diphosphate + Undecaprenyl-diphospho N-acetylglucosamine-N-acetylmannosaminuronate-N-acetamido-4,6-dideoxy-D-galactose => (enterobacterial common antigen)x4 undecaprenyl-diphosphate + H+ + Undecaprenyl diphosphate | periplasm | - | wzyE and EcSMS35_4149 | -
GALR1TRA1: R galactosyltransferase I-LPS R1 core - synthesis | M R1 glucosyl glucosyl glucosyl inner core oligosaccharide lipid A - + UDPgalactose => M R1 galactosyl glucosyl glucosyl glucosyl inner core oligosaccharide lipid A - + H+ + UDP | cytosol | - | rfaJ2 | -
GALR1TRA2: R galactosyltransferase II-LPS R1 core - synthesis | M R1 galactosyl glucosyl glucosyl glucosyl inner core oligosaccharide lipid A - + UDPgalactose => M core oligosaccharide lipid A - + H+ + UDP | cytosol | - | waaW | -
GALR1TRB1: R galactosyltransferase I-LPS R1 core - synthesis | M R1 glucosyl glucosyl glucosyl inner core oligosaccharide lipid A with laurate - + UDPgalactose => M R1 galactosyl glucosyl glucosyl glucosyl inner core oligosaccharide lipid A with laurate - + H+ + UDP | cytosol | - | rfaJ2 | -
GALR1TRB2: R galactosyltransferase II-LPS R1 core - synthesis | M R1 galactosyl glucosyl glucosyl glucosyl inner core oligosaccharide lipid A with laurate - + UDPgalactose => M core oligosaccharide lipid A with laurate - + H+ + UDP | cytosol | - | waaW | -
GLCR1TRA1: R glucosyltransferase I LPS R1 core - synthesis | M R1 glucosyl inner core oligosaccharide lipid A - + UDPglucose => M R1 glucosyl glucosyl inner core oligosaccharide lipid A - + H+ + UDP | cytosol | - | EcSMS35_3960 | -
GLCR1TRB1: R glucosyltransferase I LPS R1 core - synthesis | M R1 glucosyl inner core oligosaccharide lipid A with laurate - + UDPglucose => M R1 glucosyl glucosyl inner core oligosaccharide lipid A with laurate - + H+ + UDP | cytosol | - | EcSMS35_3960 | -
GLCTR1: glucosyltransferase I (LPS core synthesis) | inner core oligosaccharide lipid A (E coli) + UDPglucose => glucosyl-inner core oligosaccharide lipid A + H+ + UDP | cytosol | - | rfaG | -
GLCTR2: glucosyltransferase II (LPS core synthesis) | galactosyl-glucosyl-inner core oligosaccharide lipid A + UDPglucose => glucosyl-galactosyl-glucosyl-inner core oligosaccharide lipid A + H+ + UDP | cytosol | - | rfaI | -
GLCTR3: glucosyltransferase III (LPS core synthesis) | glucosyl-galactosyl-glucosyl-inner core oligosaccharide lipid A + UDPglucose => glucosyl-glucosyl-galactosyl-glucosyl-inner core oligosaccharide lipid A + H+ + UDP | cytosol | - | waaW | -
HEPKA2: R LPS heptose kinase II-LPS core - synthesis | ATP + M heptosyl phospho heptosyl heptosyl kdo2 lipidA - => ADP + H+ + M R1 inner core oligosaccharide lipid A-E - coli-C131H210N2O63P4 | cytosol | - | rfaY | -
HEPKB2: R LPS heptose kinase II-LPS core - synthesis | ATP + M heptosyl phospho heptosyl heptosyl kdo2 lipidA with laurate - => ADP + H+ + M R1 inner core oligosaccharide lipid A-E coli-with laurate - | cytosol | - | rfaY | -
K2L4Aabctex: KDO(2)-lipid IV A transport via ABC system (periplasm to extracellular) | ATP [cytosol] + H2O [cytosol] + KDO(2)-lipid IV(A) [periplasm] => ADP [cytosol] + H+ [cytosol] + KDO(2)-lipid IV(A) [extracellular space] + Phosphate [cytosol] | several | - | EcSMS35_4742 and lptB and lptA and EcSMS35_3495 and EcSMS35_4743 | -
KDOPS: 3-deoxy -D-manno-octulosonic -acid 8-phosphate synthase | D-Arabinose 5-phosphate + H2O + Phosphoenolpyruvate => 3-Deoxy-D-manno-octulosonate 8-phosphate + Phosphate | cytosol | 2.5.1.55 | kdsA | -
KDOPP: 3-deoxy-manno-octulosonate-8-phosphatase | H2O + 3-Deoxy-D-manno-octulosonate 8-phosphate => 3-Deoxy-D-manno-2-octulosonate + Phosphate | cytosol | 3.1.3.45 | kdsC | -
KDOCT2: 3-deoxy-manno-octulosonate cytidylyltransferase | CTP + 3-Deoxy-D-manno-2-octulosonate => CMP-3-deoxy-D-manno-octulosonate + Diphosphate | cytosol | 2.7.7.38 | kdsB | -
MOAT: 3-deoxy-D-manno-octulosonic acid transferase | CMP-3-deoxy-D-manno-octulosonate + 2,3,2'3'-Tetrakis(beta-hydroxymyristoyl)-D-glucosaminyl-1,6-beta-D-glucosamine 1,4'-bisphosphate => CMP + H+ + KDO-lipid IV(A) | cytosol | 2.4.99.12 | waaA | -
MOAT2: 3-deoxy-D-manno-octulosonic acid transferase | CMP-3-deoxy-D-manno-octulosonate + KDO-lipid IV(A) => CMP + H+ + KDO(2)-lipid IV(A) | cytosol | 2.4.99.13 | waaA | -
EDTXS1: Endotoxin Synthesis (lauroyl transferase) | Dodecanoyl-ACP (n-C12:0ACP) + KDO(2)-lipid IV(A) => acyl carrier protein + KDO(2)-lipid IV(A) with laurate | cytosol | 2.3.1.241 | lpxL | -
UAGAAT: UDP-N-acetylglucosamine acyltransferase | (R)-3-Hydroxytetradecanoyl-[acyl-carrier protein] + UDP-N-acetyl-D-glucosamine <=> acyl carrier protein + UDP-3-O-(3-hydroxytetradecanoyl)-N-acetylglucosamine | cytosol | 2.3.1.129 | acpP and lpxA | -
UHGADA: UDP-3-O-acetylglucosamine deacetylase | H2O + UDP-3-O-(3-hydroxytetradecanoyl)-N-acetylglucosamine => Acetate + UDP-3-O-(3-hydroxytetradecanoyl)-D-glucosamine | cytosol | 3.5.1.108 | lpxC | -
U23GAAT: UDP-3-O-(3-hydroxymyristoyl)glucosamine acyltransferase | (R)-3-Hydroxytetradecanoyl-[acyl-carrier protein] + UDP-3-O-(3-hydroxytetradecanoyl)-D-glucosamine => acyl carrier protein + H+ + UDP-2,3-bis(3-hydroxytetradecanoyl)glucosamine | cytosol | 2.3.1.191 | lpxD | -
LPADSS: Lipid A disaccaride synthase | 2,3-Bis(3-hydroxytetradecanoyl)-beta-D-glucosaminyl 1-phosphate + UDP-2,3-bis(3-hydroxytetradecanoyl)glucosamine => H+ + Lipid A Disaccharide + UDP | cytosol | 2.4.1.182 | lpxB | -
TDSK: Tetraacyldisaccharide 4'kinase | ATP + Lipid A Disaccharide => ADP + H+ + 2,3,2'3'-Tetrakis(beta-hydroxymyristoyl)-D-glucosaminyl-1,6-beta-D-glucosamine 1,4'-bisphosphate | cytosol | 2.7.1.130 | lpxK | -
USHD: UDP-sugar hydrolase | H2O + UDP-2,3-bis(3-hydroxytetradecanoyl)glucosamine => 2 H+ + 2,3-Bis(3-hydroxytetradecanoyl)-beta-D-glucosaminyl 1-phosphate + UMP | cytosol | 3.6.1.54 | lpxH | -
EDTXS2: Endotoxin Synthesis (myristoyl transferase) | KDO(2)-lipid IV(A) with laurate + Myristoyl-ACP (n-C14:0ACP) => acyl carrier protein + KDO(2)-lipid (A) | cytosol | 2.3.1.243 | msbB | -
HEPT1: heptosyltransferase I (LPS core synthesis) | ADP-L-glycero-D-manno-heptose + KDO(2)-lipid (A) => ADP + H+ + heptosyl-kdo2-lipidA | cytosol | 2.4 | rfaC | -
HEPT2: heptosyltransferase II (LPS core synthesis) | ADP-L-glycero-D-manno-heptose + heptosyl-kdo2-lipidA => ADP + H+ + heptosyl-heptosyl-kdo2-lipidA | cytosol | 2 | rfaF | -
HEPK1: LPS heptose kinase I (LPS core synthesis) | ATP + heptosyl-heptosyl-kdo2-lipidA => ADP + H+ + phospho-heptosyl-heptosyl-kdo2-lipidA | cytosol | - | rfaP | -
HEPT3: heptosyltransferase III (LPS core synthesis) | ADP-L-glycero-D-manno-heptose + phospho-heptosyl-heptosyl-kdo2-lipidA => ADP + H+ + heptosyl-phospho-heptosyl-heptosyl-kdo2-lipidA | cytosol | - | rfaQ | -
HEPK2: LPS heptose kinase II (LPS core synthesis) | ATP + heptosyl-phospho-heptosyl-heptosyl-kdo2-lipidA => ADP + H+ + phospho-heptosyl-phospho-heptosyl-heptosyl-kdo2-lipidA | cytosol | - | rfaY | -
LIPAabcpp: lipid A transport via ABC system (periplasm) | ATP [cytosol] + H2O [cytosol] + KDO(2)-lipid (A) [cytosol] => ADP [cytosol] + H+ [cytosol] + KDO(2)-lipid (A) [periplasm] + Phosphate [cytosol] | several | - | msbA | -
LIPAabctex: lipid A transport via ABC system (periplasm to extracellular) | ATP [cytosol] + H2O [cytosol] + KDO(2)-lipid (A) [periplasm] => ADP [cytosol] + H+ [cytosol] + KDO(2)-lipid (A) [extracellular space] + Phosphate [cytosol] | several | - | EcSMS35_4742 and lptB and lptA and EcSMS35_3495 and EcSMS35_4743 | -
LIPAHTex: Lipid A:hexadecanoate transferase (n-C16:0) (extracellular membrane) | H+ + Hexadecanoate (n-C16:0) + KDO(2)-lipid (A) => H2O + hepta-acylated KDO(2)-lipid (A) | extracellular space | - | pagP | -
PETNT161pp: phosphoethanolamine transferase (c-C16:1) | KDO(2)-lipid (A) + phosphatidylethanolamine (dihexadec-9enoyl, n-C16:1) => 1,2-Diacyl-sn-glycerol (dihexadec-9-enoyl, n-C16:1) + phosphoethanolamine KDO(2)-lipid (A) | periplasm | - | EcSMS35_3867 | -
ENLIPAabctex: phosphoethanolamine lipid A transport via ABC system (periplasm to extracellular) | ATP [cytosol] + phosphoethanolamine KDO(2)-lipid (A) [periplasm] + H2O [cytosol] => ADP [cytosol] + phosphoethanolamine KDO(2)-lipid (A) [extracellular space] + H+ [cytosol] + Phosphate [cytosol] | several | - | EcSMS35_4742 and lptB and lptA and EcSMS35_3495 and EcSMS35_4743 | -
PETNT181pp: phosphoethanolamine transferase (c-C16:1) | KDO(2)-lipid (A) + phosphatidylethanolamine (dioctadec-11-enoyl, n-C18:1) => 1,2-Diacyl-sn-glycerol (dioctadec-11-enoyl, n-C18:1) + phosphoethanolamine KDO(2)-lipid (A) | periplasm | - | EcSMS35_3867 | -
EDTXS3: Endotoxin Synthesis (palmitoleoyl ACP) | cis-hexadec-9-enoyl-[acyl-carrier protein] (n-C16:1) + KDO(2)-lipid IV(A) => acyl carrier protein + KDO(2)-lipid IV(A) with palmitoleoyl | cytosol | - | EcSMS35_2529 | -
EDTXS4: Endotoxin Synthesis (myristoyl transferase) | KDO(2)-lipid IV(A) with palmitoleoyl + Myristoyl-ACP (n-C14:0ACP) => acyl carrier protein + cold adapted KDO(2)-lipid (A) | cytosol | - | msbB | -
LIPACabcpp: lipid (cold) A transport via ABC system (periplasm) | ATP [cytosol] + H2O [cytosol] + cold adapted KDO(2)-lipid (A) [cytosol] => ADP [cytosol] + H+ [cytosol] + cold adapted KDO(2)-lipid (A) [periplasm] + Phosphate [cytosol] | several | - | msbA | -
CLIPAabctex: cold lipid A transport via ABC system (periplasm to extracellular) | ATP [cytosol] + H2O [cytosol] + cold adapted KDO(2)-lipid (A) [periplasm] => ADP [cytosol] + H+ [cytosol] + cold adapted KDO(2)-lipid (A) [extracellular space] + Phosphate [cytosol] | several | - | EcSMS35_4742 and lptB and lptA and EcSMS35_3495 and EcSMS35_4743 | -
O16A4COLIPAabctex: O16 antigen (x4) core oligosaccharide lipid A transport via ABC system (periplasm to extracellular) | ATP [cytosol] + H2O [cytosol] + (O16 antigen)x4 core oligosaccharide lipid A [periplasm] => ADP [cytosol] + H+ [cytosol] + (O16 antigen)x4 core oligosaccharide lipid A [extracellular space] + Phosphate [cytosol] | several | - | EcSMS35_4742 and lptB and lptA and EcSMS35_3495 and EcSMS35_4743 | -
O16AT: rhamanosyl-N-acetylglucosamyl-undecaprenyl diphosphate O-acetyltransferase (LPS O16 antigen biosynthesis) | Acetyl-CoA + rhamanosyl-N-acetylglucosamyl-undecaprenyl diphosphate => O-acetyl-rhamanosyl-N-acetylglucosamyl-undecaprenyl diphosphate + CoA | cytosol | - | wbbJ | -
O16GLCT2: glucosyltransferase II (LPS O16 antigen biosynthesis) | galactofuranosyl-glucosyl-O-acetyl-rhamanosyl-N-acetylglucosamyl-undecaprenyl diphosphate + UDPglucose => H+ + O16 antigen undecaprenyl diphosphate + UDP | cytosol | - | - | -
S7PI: sedoheptulose 7-phosphate isomerase | Sedoheptulose 7-phosphate => D-Glycero-D-manno-heptose 7-phosphate | cytosol | 5.3.1.28 | gmhA | -
GMHEPK: D-glycero-D-manno-heptose 7-phosphate kinase | ATP + D-Glycero-D-manno-heptose 7-phosphate => ADP + D-Glycero-D-manno-heptose 1,7-bisphosphate + H+ | cytosol | - | hldE | -
GMHEPPA: D-glycero-D-manno-heptose 1,7-bisphosphate phosphatase | D-Glycero-D-manno-heptose 1,7-bisphosphate + H2O => D-Glycero-D-manno-heptose 1-phosphate + Phosphate | cytosol | - | EcSMS35_0212 | -
GMHEPAT: D-glycero-D-manno-hepose 1-phosphate adenyltransferase | ATP + D-Glycero-D-manno-heptose 1-phosphate + H+ => ADP-D-glycero-D-manno-heptose + Diphosphate | cytosol | 2.7.7.70 | hldE | -
AGMHE: ADP-D-glycero-D-manno-heptose epimerase | ADP-D-glycero-D-manno-heptose => ADP-L-glycero-D-manno-heptose | cytosol | 5.1.3.20 | rfaD | -
UAG4Ei_copy1: UDP-N-acetylglucosamine 4-epimerase | UDP-N-acetyl-D-glucosamine => UDP-N-acetyl-D-galactosamine | cytosol | 5.1.3.2, 5.1.3.7 | gne | -
UDPGDC: UDP-glucuronate C-4'' decarboxylase | NAD+ + UDP-D-glucuronate => CO2 + NADH + UDP-4-keto-pyranose | cytosol | 1.1.1.305 | arnA | -
UDPKAAT: UDP-4''-ketopentose:UDP-4-amino-4-deoxy-L-arabinose aminotransferase | L-Glutamate + UDP-4-keto-pyranose <=> 2-Oxoglutarate + uridine 5''-diphospho-{beta}-4-deoxy-4-amino-L-arabinose | cytosol | 2.6.1.87 | arnB | -
ULA4NFT: UDP-L-Ara4N formyltransferase | 10-Formyltetrahydrofolate + uridine 5''-diphospho-{beta}-4-deoxy-4-amino-L-arabinose => H+ + 5,6,7,8-Tetrahydrofolate + uridine 5''-diphospho-{beta}-4-deoxy-4-formamido-L-arabinose | cytosol | 2.1.2.13 | arnA | -
ENLIPIDAt1ex: R phosphoethanolamine lipid IVa transport via vector periplasm to - extracellular | M periplasmic lipid A binding - protein + M 1' Phosphoethanolamin lipidIVa - => M 1' Phosphoethanolamin lipidIVa - | periplasm | - | (EcSMS35_4742 and lptB and EcSMS35_4743) or (EcSMS35_4743 and lptB and EcSMS35_4742 and EcSMS35_3495) | -
ENLIPIDAt2ex: R phosphoethanolamine lipid IVa transport via vector periplasm to - extracellular | M 1' Phosphoethanolamin lipidIVa - [periplasm] => M periplasmic lipid A binding - protein [periplasm] + M 1' Phosphoethanolamin lipidIVa - [extracellular space] | several | - | imp and EcSMS35_0661 | -

Genes: EcSMS35_4742, lptB, lptA, EcSMS35_3495, EcSMS35_4743, rfaD, EcSMS35_2323, msbA, wzyE, EcSMS35_4149, EcSMS35_4156, lpxL, msbB, EcSMS35_2529, imp, EcSMS35_0661, rfaJ2, waaW, EcSMS35_3960, rfaG, rfaI, hldE, EcSMS35_0212, rfaP, rfaY, rfaC, rfaF, rfaQ, kdsB, kdsC, kdsA, arnT, pagP, lpxB, waaA, wbbJ, EcSMS35_3867, gmhA, lpxK, lpxD, gne, acpP, lpxA, arnA, arnB, lpxC, EcSMS35_2412, EcSMS35_2414, EcSMS35_2410, arnC, lpxH